Organism: Mus musculus
Category: Metabolic
Propagated by homology from PW025672

Description
A triglyceride (TG, triacylglycerol, TAG, or triacylglyceride) is an ester derived from glycerol and three fatty acids. Triglycerides are the main constituents of body fat in humans and other animals, as well as vegetable fat. They are also present in the blood to enable the bidirectional transference of adipose fat and blood glucose from the liver, and are a major component of human skin oils. (Wikipedia) De novo biosynthesis of triglycerides is also known as the phosphatidic acid pathway, and it is mainly associated with the liver and adipose tissue. All membrane-localized enzymes are coloured dark green in the image. First, dihydroxyacetone phosphate (or glycerone phosphate) from glycolysis is used by the cytosolic enzyme glycerol-3-phosphate dehydrogenase [NAD(+)] to synthesize sn-glycerol 3-phosphate. Second, the mitochondrial outer membrane enzyme glycerol-3-phosphate acyltransferase esterifies an acyl-group to the sn-1 position of sn-glycerol 3-phosphate to form 1-acyl-sn-glycerol 3-phosphate (lysophosphatidic acid or LPA). The next three steps are localized to the endoplasmic reticulum membrane. The enzyme 1-acyl-sn-glycerol-3-phosphate acyltransferase converts LPA into phosphatidic acid (1,2-diacyl-sn-glycerol 3-phosphate) by esterifying an acyl-group to the sn-2 position of the glycerol backbone. Next, magnesium-dependent phosphatidate phosphatase catalyzes the conversion of phosphatidic acid into diacylglycerol. Last, the enzyme diacylglycerol O-acyltransferase synthesizes triacylglycerol from diacylglycerol and a fatty acyl-CoA.

Proteins
Glycerol-3-phosphate dehydrogenase [NAD(+)], cytoplasmic (Gpd1, P13707); Glycerol-3-phosphate dehydrogenase [NAD(+)], cytoplasmic (Gpd1, Q5DTS5); Glycerol-3-phosphate acyltransferase; 1-acyl-sn-glycerol-3-phosphate acyltransferase

Genes in the diagram
Gpam, Agpat1, Lpin1, Dgat1

Metabolites
Arachidonyl-CoA; Coenzyme A; DG(20:4(5Z,8Z,11Z,14Z)/16:1(9Z)/0:0); Dihydroxyacetone phosphate; Glycerol 3-phosphate; Hydrogen Ion; LysoPA(20:4(5Z,8Z,11Z,14Z)/0:0); NAD; NADH; PA(20:4(5Z,8Z,11Z,14Z)/16:1(9Z)); Palmitoleyl-CoA; Phosphate; TG(20:4(5Z,8Z,11Z,14Z)/16:1(9Z)/20:4(5Z,8Z,11Z,14Z)); Water

Reactions among these elements
1. Dihydroxyacetone phosphate + NADH => Glycerol 3-phosphate + NAD; catalyst: Glycerol-3-phosphate dehydrogenase [NAD(+)], cytoplasmic (Gpd1)
2. Arachidonyl-CoA + Glycerol 3-phosphate => Coenzyme A + LysoPA(20:4(5Z,8Z,11Z,14Z)/0:0); catalyst: Glycerol-3-phosphate acyltransferase (Gpam)
3. LysoPA(20:4(5Z,8Z,11Z,14Z)/0:0) + Palmitoleyl-CoA => Coenzyme A + PA(20:4(5Z,8Z,11Z,14Z)/16:1(9Z)); catalyst: 1-Acyl-sn-glycerol-3-phosphate acyltransferase
4. PA(20:4(5Z,8Z,11Z,14Z)/16:1(9Z)) + Water => DG(20:4(5Z,8Z,11Z,14Z)/16:1(9Z)/0:0) + Phosphate; catalyst: Phosphatidate phosphatase
5. DG(20:4(5Z,8Z,11Z,14Z)/16:1(9Z)/0:0) + Arachidonyl-CoA => TG(20:4(5Z,8Z,11Z,14Z)/16:1(9Z)/20:4(5Z,8Z,11Z,14Z)) + Coenzyme A; catalyst: Diacylglycerol O-acyltransferase

Pathway: De Novo Triacylglycerol Biosynthesis TG(20:4(5Z,8Z,11Z,14Z)/16:1(9Z)/20:4(5Z,8Z,11Z,14Z)) (PW139591)